Biosynthesis of various plant secondary metabolites - Xanthomonas oryzae pv. oryzae KACC 10331
KEGG pathway xoo00999
Organism: Xanthomonas oryzae pv. oryzae KACC 10331 (Prokaryotes > Bacteria > other Gammaproteobacteria > Xanthomonas)
Derived from the reference map by orthology, which does not show that the pathway is active here.
Class: Metabolism > Biosynthesis of other secondary metabolites

## Reactions
* L-Methionine => S-Adenosyl-L-methionine. Orthophosphate + Diphosphate + S-Adenosyl-L-methionine <=> ATP + L-Methionine + H2O (R00177, EC 2.5.1.6). Catalysed by S-adenosylmethionine synthetase: metK (XOO3791).
* cis-beta-D-Glucosyl-2-hydroxycinnamate => cis-2-Hydroxycinnamate. cis-beta-D-Glucosyl-2-hydroxycinnamate + H2O <=> cis-2-Hydroxycinnamate + D-Glucose (R04998, EC 3.2.1.21). Catalysed by beta-glucosidase: bglS (XOO2352), bglX (XOO4123), BglX (XOO1779), BglX (XOO4423), celD (XOO2356).
* 3-Dehydroshikimate => 3,5-Dehydroshikimate. 3-Dehydroshikimate + NADP+ <=> 3,5-Dehydroshikimate + NADPH + H+ (R12885, EC 1.1.1.25). Catalysed by shikimate dehydrogenase: aroE (XOO4712).
